Pathway: Microbial metabolism in diverse environments - Bacillus cabrialesii (part 2 of 2)
KEGG pathway bcab01120
Organism: Bacillus cabrialesii (Prokaryotes > Bacteria > Bacilli > Bacillus)
Genes are placed on KEGG's reference pathway by orthology. The organism may not use every step.

Further reactions
  2-Oxoglutarate <=> Succinyl-CoA. 2-Oxoglutarate + CoA + NAD+ <=> Succinyl-CoA + CO2 + NADH + H+ (R08549, EC 1.2.1.105). Catalysed by 2-oxoglutarate dehydrogenase E1 component: sucA (EFK13_10715); dihydrolipoyl dehydrogenase: acoL, lpdA; 2-oxoglutarate dehydrogenase E2 component (dihydrolipoamide succinyltransferase): odhB (EFK13_10710).
  4-Aminobutanoate <=> Succinate semialdehyde. 4-Aminobutanoate + 2-Oxoglutarate <=> Succinate semialdehyde + L-Glutamate (R01648, EC 2.6.1.19). Catalysed by 4-aminobutyrate aminotransferase / (S)-3-amino-2-methylpropionate transaminase / 5-aminovalerate transaminase: gabT.
  L-Glutamyl-tRNA(Glu) <=> (S)-4-Amino-5-oxopentanoate. L-Glutamyl-tRNA(Glu) + NADPH + H+ <=> (S)-4-Amino-5-oxopentanoate + tRNA(Glu) + NADP+ (R04109, EC 1.2.1.70). Catalysed by glutamyl-tRNA reductase: hemA (EFK13_14310).
  (S)-4-Amino-5-oxopentanoate <=> 5-Aminolevulinate. 5-Aminolevulinate <=> (S)-4-Amino-5-oxopentanoate (R02272, EC 5.4.3.8). Catalysed by glutamate-1-semialdehyde 2,1-aminomutase: EFK13_04885, hemL (EFK13_14285).
  5-Aminolevulinate <=> Porphobilinogen. 2 5-Aminolevulinate <=> Porphobilinogen + 2 H2O (R00036, EC 4.2.1.24). Catalysed by porphobilinogen synthase: hemB (EFK13_14290).
  Porphobilinogen <=> Hydroxymethylbilane. 4 Porphobilinogen + H2O <=> Hydroxymethylbilane + 4 Ammonia (R00084, EC 2.5.1.61). Catalysed by hydroxymethylbilane synthase: hemC (EFK13_14300).
  Hydroxymethylbilane <=> Uroporphyrinogen III. Hydroxymethylbilane <=> Uroporphyrinogen III + H2O (R03165, EC 4.2.1.75). Catalysed by uroporphyrinogen-III synthase: EFK13_06845, hemD (EFK13_14295); uroporphyrinogen III methyltransferase / synthase: cobA (EFK13_02035).
  Uroporphyrinogen III <=> Precorrin 2. 2 S-Adenosyl-L-methionine + Uroporphyrinogen III <=> 2 S-Adenosyl-L-homocysteine + Precorrin 2 (R03194, EC 2.1.1.107). Catalysed by uroporphyrin-III C-methyltransferase: cobA (EFK13_08630); uroporphyrinogen III methyltransferase / synthase: cobA.
  3-Phospho-D-glycerate <=> 3-Phosphonooxypyruvate. 3-Phospho-D-glycerate + NAD+ <=> 3-Phosphonooxypyruvate + NADH + H+ (R01513, EC 1.1.1.95). Catalysed by D-3-phosphoglycerate dehydrogenase / 2-oxoglutarate reductase: EFK13_10280, serA (EFK13_11705).
  Glycerone phosphate <=> Methylglyoxal. Glycerone phosphate <=> Methylglyoxal + Orthophosphate (R01016, EC 4.2.3.3). Catalysed by methylglyoxal synthase: mgsA (EFK13_11400).
  D-Ribose 5-phosphate <=> 5-Phospho-alpha-D-ribose 1-diphosphate. ATP + D-Ribose 5-phosphate <=> AMP + 5-Phospho-alpha-D-ribose 1-diphosphate (R01049, EC 2.7.6.1). Catalysed by ribose-phosphate pyrophosphokinase: EFK13_00320.
  D-Lysine <=> 6-Amino-2-oxohexanoate. D-Lysine + 2-Oxo acid <=> 6-Amino-2-oxohexanoate + D-Amino acid (R02851, EC 2.6.1.21). Catalysed by D-alanine transaminase: dat (EFK13_05490).
  L-Serine <=> O-Acetyl-L-serine. L-Serine + Acetyl-CoA <=> O-Acetyl-L-serine + CoA (R00586, EC 2.3.1.30). Catalysed by serine O-acetyltransferase: cysE (EFK13_00615).
  Hydrogen sulfide + O-Acetyl-L-serine <=> Acetate + L-Cysteine. O-Acetyl-L-serine + Hydrogen sulfide <=> L-Cysteine + Acetate (R00897, EC 2.5.1.47). Catalysed by cysteine synthase: cysK (EFK13_00440), cysK (EFK13_15240).
  L-Serine <=> 5,10-Methylenetetrahydromethanopterin. L-Serine + 5,6,7,8-Tetrahydromethanopterin <=> 5,10-Methylenetetrahydromethanopterin + Glycine + H2O (R09099, EC 2.1.2.1). Catalysed by glycine hydroxymethyltransferase: glyA.
  2-Phospho-D-glycerate <=> 3-Phospho-D-glycerate (R01518, EC 5.4.2.12). Catalysed by 2,3-bisphosphoglycerate-independent phosphoglycerate mutase: gpmI (EFK13_17405).
  alpha-D-Glucose 6-phosphate <=> beta-D-Fructose 6-phosphate (R02740, EC 5.3.1.9). Catalysed by glucose-6-phosphate isomerase: EFK13_16080.
  4-Hydroxybenzoate <=> Phenol. 4-Hydroxybenzoate <=> Phenol + CO2 (R01238, EC 4.1.1.61). Catalysed by vanillate/4-hydroxybenzoate decarboxylase subunit C: bsdC (EFK13_02250); vanillate/4-hydroxybenzoate decarboxylase subunit D: bsdD (EFK13_02255).
  Formate <=> CO2. Formate + NAD+ <=> H+ + CO2 + NADH (R00519, EC 1.17.1.9). Catalysed by formate dehydrogenase major subunit: fdhF (EFK13_06805), fdhF (EFK13_13810).
  2,3-Dihydroxytoluene <=> 2-Hydroxy-6-keto-2,4-heptadienoate. 2,3-Dihydroxytoluene + Oxygen <=> 2-Hydroxy-6-keto-2,4-heptadienoate (R04089, EC 1.13.11.2). Catalysed by catechol 2,3-dioxygenase: catE.
  Formaldehyde <=> Formate. Formaldehyde + NAD+ + H2O <=> Formate + NADH + H+ (R00604, EC 1.2.1.46). Catalysed by glutathione-independent formaldehyde dehydrogenase: fdhA (EFK13_20650).
  S-(Hydroxymethyl)glutathione <=> S-Formylglutathione. S-(Hydroxymethyl)glutathione + NAD+ <=> S-Formylglutathione + NADH + H+ (R06983, EC 1.1.1.284). Catalysed by S-(hydroxymethyl)glutathione dehydrogenase / alcohol dehydrogenase: EFK13_02095, EFK13_13665.
  D-Gluconic acid <=> 6-Phospho-D-gluconate. ATP + D-Gluconic acid <=> ADP + 6-Phospho-D-gluconate (R01737, EC 2.7.1.12). Catalysed by gluconokinase: gntK (EFK13_20560).
  D-Gluconic acid <=> 2-Keto-D-gluconic acid. D-Gluconic acid + NADP+ <=> 2-Keto-D-gluconic acid + NADPH + H+ (R01739, EC 1.1.1.215). Catalysed by glyoxylate/hydroxypyruvate/2-ketogluconate reductase: EFK13_17810.
  2-Dehydro-3-deoxy-D-gluconate <=> (4S)-4,6-Dihydroxy-2,5-dioxohexanoate. 2-Dehydro-3-deoxy-D-gluconate + NAD+ <=> (4S)-4,6-Dihydroxy-2,5-dioxohexanoate + NADH + H+ (R01542, EC 1.1.1.127). Catalysed by 2-dehydro-3-deoxy-D-gluconate 5-dehydrogenase: kduD (EFK13_11215).
  L-Aspartate 4-semialdehyde <=> (2S,4S)-4-Hydroxy-2,3,4,5-tetrahydrodipicolinate. L-Aspartate 4-semialdehyde + Pyruvate <=> (2S,4S)-4-Hydroxy-2,3,4,5-tetrahydrodipicolinate + H2O (R10147, EC 4.3.3.7). Catalysed by 4-hydroxy-tetrahydrodipicolinate synthase: dapA (EFK13_09215).
  3-Hydroxypimeloyl-CoA <=> 3-Oxopimeloyl-CoA. 3-Hydroxypimeloyl-CoA + NAD+ <=> 3-Oxopimeloyl-CoA + NADH + H+ (R05305, EC 1.1.1.35). Catalysed by 3-hydroxyacyl-CoA dehydrogenase: EFK13_16840.
  3-Oxopimeloyl-CoA <=> Glutaryl-CoA. 3-Oxopimeloyl-CoA + CoA <=> Glutaryl-CoA + Acetyl-CoA (R05586, EC 2.3.1.16). Catalysed by acetyl-CoA acyltransferase: EFK13_16835.
  Xanthine <=> Urate. Xanthine + NAD+ + H2O <=> Urate + NADH + H+ (R02103, EC 1.17.1.4). Catalysed by xanthine dehydrogenase molybdenum-binding subunit: pucD (EFK13_16660); xanthine dehydrogenase FAD-binding subunit: pucC (EFK13_16665); xanthine dehydrogenase iron-sulfur-binding subunit: pucE (EFK13_16655).
  Urate <=> 5-Hydroxyisourate. Urate + Oxygen + H2O <=> 5-Hydroxyisourate + Hydrogen peroxide (R02106, EC 1.7.3.3). Catalysed by urate oxidase / 2-oxo-4-hydroxy-4-carboxy-5-ureidoimidazoline decarboxylase: pucL (EFK13_16635).
  5-Hydroxyisourate <=> 5-Hydroxy-2-oxo-4-ureido-2,5-dihydro-1H-imidazole-5-carboxylate. 5-Hydroxyisourate + H2O <=> 5-Hydroxy-2-oxo-4-ureido-2,5-dihydro-1H-imidazole-5-carboxylate (R06601, EC 3.5.2.17). Catalysed by 5-hydroxyisourate hydrolase: uraH (EFK13_16640).
  5-Hydroxy-2-oxo-4-ureido-2,5-dihydro-1H-imidazole-5-carboxylate <=> (S)-Allantoin. 5-Hydroxy-2-oxo-4-ureido-2,5-dihydro-1H-imidazole-5-carboxylate <=> (S)-Allantoin + CO2 (R06604, EC 4.1.1.97). Catalysed by urate oxidase / 2-oxo-4-hydroxy-4-carboxy-5-ureidoimidazoline decarboxylase: pucL.
  (S)-Allantoin <=> Allantoate. (S)-Allantoin + H2O <=> Allantoate (R02425, EC 3.5.2.5). Catalysed by allantoinase: EFK13_16615.
  Urea <=> HCO3- + Ammonia. Urea + 2 H2O <=> HCO3- + 2 Ammonia (R13420, EC 3.5.1.5). Catalysed by urease subunit alpha: ureC (EFK13_18830); urease subunit beta: ureB (EFK13_18835); urease subunit gamma: ureA (EFK13_18840).
  Ammonia <=> L-Glutamine. ATP + L-Glutamate + Ammonia <=> ADP + Orthophosphate + L-Glutamine (R00253, EC 6.3.1.2). Catalysed by glutamine synthetase: glnA (EFK13_09575).
  Allantoate <=> (S)-Ureidoglycine. Allantoate + H2O <=> (S)-Ureidoglycine + Ammonia + CO2 (R02423, EC 3.5.3.9). Catalysed by allantoate deiminase: allC (EFK13_16685).
  1,3,7-Trimethyluric acid <=> 3,6,8-Trimethylallantoin. 1,3,7-Trimethyluric acid + Oxygen + 2 H2O <=> 3,6,8-Trimethylallantoin + CO2 + Hydrogen peroxide (R07981, EC 1.7.3.3). Catalysed by urate oxidase / 2-oxo-4-hydroxy-4-carboxy-5-ureidoimidazoline decarboxylase: pucL.
  3'-Phosphoadenylyl sulfate <=> Adenylyl sulfate. 3'-Phosphoadenylyl sulfate + H2O <=> Adenylyl sulfate + Orthophosphate (R00508, EC 3.1.3.7). Catalysed by bifunctional oligoribonuclease and PAP phosphatase NrnA: nrnA (EFK13_14885).
  O-Succinyl-L-homoserine + Hydrogen sulfide <=> L-Homocysteine + Succinate (R01288, EC 2.5.1.48). Catalysed by cystathionine gamma-synthase: metI (EFK13_06620).
  D-Glucose 1-phosphate <=> UDP-glucose. UTP + D-Glucose 1-phosphate <=> Diphosphate + UDP-glucose (R00289, EC 2.7.7.9). Catalysed by UTP--glucose-1-phosphate uridylyltransferase: galU (EFK13_10040), EFK13_15680, galU (EFK13_18345).
  UDP-glucose <=> UDP-glucuronate. UDP-glucose + H2O + 2 NAD+ <=> UDP-glucuronate + 2 NADH + 2 H+ (R00286, EC 1.1.1.22). Catalysed by UDPglucose 6-dehydrogenase: EFK13_15685, tuaD (EFK13_18300), uglF (EFK13_18615).
  Ethanol <=> Acetaldehyde. Ethanol + NADP+ <=> Acetaldehyde + NADPH + H+ (R00746, EC 1.1.1.2). Catalysed by alcohol dehydrogenase (NADP+): EFK13_13705.
  Ethanol <=> Acetaldehyde. Ethanol + NAD+ <=> Acetaldehyde + NADH + H+ (R00754, EC 1.1.1.1). Catalysed by S-(hydroxymethyl)glutathione dehydrogenase / alcohol dehydrogenase: EFK13_02095, EFK13_13665; alcohol dehydrogenase, propanol-preferring: adhP (EFK13_10470).
  D-Fructose 1-phosphate <=> Glycerone phosphate. D-Fructose 1-phosphate <=> Glycerone phosphate + D-Glyceraldehyde (R02568, EC 4.1.2.13). Catalysed by fructose-bisphosphate aldolase, class II: EFK13_19105.
  alpha-D-Glucose <=> beta-D-Glucose (R01602, EC 5.1.3.3). Catalysed by aldose 1-epimerase: galM (EFK13_10150).
  beta-D-Glucose <=> D-Glucono-1,5-lactone. beta-D-Glucose + NAD+ <=> D-Glucono-1,5-lactone + NADH + H+ (R01520, EC 1.1.1.47). Catalysed by glucose 1-dehydrogenase: EFK13_01810, gdh (EFK13_02410).
  beta-D-Glucose <=> D-Glucono-1,5-lactone. beta-D-Glucose + NADP+ <=> D-Glucono-1,5-lactone + NADPH + H+ (R01521, EC 1.1.1.47). Catalysed by glucose 1-dehydrogenase: EFK13_01810, gdh.
  beta-D-Glucose <=> beta-D-Glucose 6-phosphate. ATP + beta-D-Glucose <=> ADP + beta-D-Glucose 6-phosphate (R01600, EC 2.7.1.2). Catalysed by glucokinase: glcK (EFK13_12640).
  alpha-D-Glucose <=> alpha-D-Glucose 6-phosphate. ATP + alpha-D-Glucose <=> ADP + alpha-D-Glucose 6-phosphate (R01786, EC 2.7.1.2). Catalysed by glucokinase: glcK.
  D-Glucose 1-phosphate <=> alpha-D-Glucose 6-phosphate (R00959, EC 5.4.2.2). Catalysed by phosphoglucomutase: pgcA (EFK13_05300).
  Butanoyl-CoA <=> Crotonoyl-CoA. Butanoyl-CoA + FAD <=> FADH2 + Crotonoyl-CoA (R01175, EC 1.3.8.1). Catalysed by butyryl-CoA dehydrogenase: acdA (EFK13_19130).
  myo-Inositol <=> 2,4,6/3,5-Pentahydroxycyclohexanone. myo-Inositol + NAD+ <=> 2,4,6/3,5-Pentahydroxycyclohexanone + NADH + H+ (R01183, EC 1.1.1.18). Catalysed by myo-inositol 2-dehydrogenase / D-chiro-inositol 1-dehydrogenase: EFK13_03295, iolG (EFK13_14100), iolG (EFK13_20380).
  2,4,6/3,5-Pentahydroxycyclohexanone <=> 3D-3,5/4-Trihydroxycyclohexane-1,2-dione. 2,4,6/3,5-Pentahydroxycyclohexanone <=> 3D-3,5/4-Trihydroxycyclohexane-1,2-dione + H2O (R02782, EC 4.2.1.44). Catalysed by inosose dehydratase: iolE (EFK13_20390).
  3D-3,5/4-Trihydroxycyclohexane-1,2-dione <=> 5-Deoxy-D-glucuronate. 3D-3,5/4-Trihydroxycyclohexane-1,2-dione + H2O <=> 5-Deoxy-D-glucuronate (R08603, EC 3.7.1.22). Catalysed by 3D-(3,5/4)-trihydroxycyclohexane-1,2-dione acylhydrolase (decyclizing): iolD (EFK13_20395).
  5-Deoxy-D-glucuronate <=> 2-Deoxy-5-keto-D-gluconic acid (R08503, EC 5.3.1.30). Catalysed by 5-deoxy-glucuronate isomerase: iolB (EFK13_20405).
  2-Deoxy-5-keto-D-gluconic acid <=> 2-Deoxy-5-keto-D-gluconic acid 6-phosphate. 2-Deoxy-5-keto-D-gluconic acid + ATP <=> 2-Deoxy-5-keto-D-gluconic acid 6-phosphate + ADP (R05661, EC 2.7.1.92). Catalysed by 5-dehydro-2-deoxygluconokinase: iolC (EFK13_20400).
  2-Deoxy-5-keto-D-gluconic acid 6-phosphate <=> Glycerone phosphate. 2-Deoxy-5-keto-D-gluconic acid 6-phosphate <=> 3-Oxopropanoate + Glycerone phosphate (R05378, EC 4.1.2.29). Catalysed by 6-phospho-5-dehydro-2-deoxy-D-gluconate aldolase: iolJ (EFK13_20365).
  Benzoyl phosphate <=> Benzoate. Benzoyl phosphate + H2O <=> Benzoate + Orthophosphate (R01421, EC 3.6.1.7). Catalysed by acylphosphatase: EFK13_04360.
  D-Glucuronate <=> D-Fructuronate (R01482, EC 5.3.1.12). Catalysed by glucuronate isomerase: uxaC.
  L-Homoserine <=> O-Phospho-L-homoserine. ATP + L-Homoserine <=> ADP + O-Phospho-L-homoserine (R01771, EC 2.7.1.39). Catalysed by homoserine kinase: thrB (EFK13_16525).
  O-Phospho-L-homoserine <=> L-Threonine. O-Phospho-L-homoserine + H2O <=> L-Threonine + Orthophosphate (R01466, EC 4.2.3.1). Catalysed by threonine synthase: thrC (EFK13_01295), thrC (EFK13_16530).
  L-Homoserine <=> L-Aspartate 4-semialdehyde. L-Homoserine + NAD+ <=> L-Aspartate 4-semialdehyde + NADH + H+ (R01773, EC 1.1.1.3). Catalysed by homoserine dehydrogenase: EFK13_16535.
  L-Homoserine <=> L-Aspartate 4-semialdehyde. L-Homoserine + NADP+ <=> L-Aspartate 4-semialdehyde + NADPH + H+ (R01775, EC 1.1.1.3). Catalysed by homoserine dehydrogenase: EFK13_16535.
  L-Homoserine <=> O-Succinyl-L-homoserine. Succinyl-CoA + L-Homoserine <=> CoA + O-Succinyl-L-homoserine (R01777, EC 2.3.1.46). Catalysed by homoserine O-succinyltransferase/O-acetyltransferase: metA (EFK13_11085).
  Digalacturonate <=> D-Galacturonate. Digalacturonate + H2O <=> 2 D-Galacturonate (R07413, EC 3.2.1.67). Catalysed by galacturan 1,4-alpha-galacturonidase: lplD (EFK13_04120).
  Pectate <=> 4-(4-Deoxy-alpha-D-gluc-4-enuronosyl)-D-galacturonate. Pectate <=> 4-(4-Deoxy-alpha-D-gluc-4-enuronosyl)-D-galacturonate + Pectate (R02361, EC 4.2.2.2). Catalysed by pectate lyase: EFK13_04320; pectate lyase C: pelC (EFK13_17955).
  L-Rhamnose <=> L-Rhamnulose (R02437, EC 5.3.1.14). Catalysed by L-rhamnose isomerase: rhaA (EFK13_15970).
  L-Rhamnulose <=> L-Rhamnulose 1-phosphate. ATP + L-Rhamnulose <=> ADP + L-Rhamnulose 1-phosphate (R03014, EC 2.7.1.5). Catalysed by rhamnulokinase: rhaB (EFK13_15980).
  (S)-Lactate <=> Pyruvate. (S)-Lactate + NAD+ <=> Pyruvate + NADH + H+ (R00703, EC 1.1.1.27). Catalysed by L-lactate dehydrogenase: EFK13_01920.
  4-Hydroxyphenylacetate <=> 3,4-Dihydroxyphenylacetate. 4-Hydroxyphenylacetate + Oxygen + NADH + H+ <=> 3,4-Dihydroxyphenylacetate + NAD+ + H2O (R02698, EC 1.14.14.9). Catalysed by 4-hydroxyphenylacetate 3-monooxygenase: hpaB (EFK13_10315).
  N-Succinyl-LL-2,6-diaminoheptanedioate <=> LL-2,6-Diaminoheptanedioate. N-Succinyl-LL-2,6-diaminoheptanedioate + H2O <=> Succinate + LL-2,6-Diaminoheptanedioate (R02734, EC 3.5.1.18). Catalysed by succinyl-diaminopimelate desuccinylase: pepV (EFK13_15245).
  LL-2,6-Diaminoheptanedioate <=> meso-2,6-Diaminoheptanedioate (R02735, EC 5.1.1.7). Catalysed by diaminopimelate epimerase: dapF (EFK13_16490).
  meso-2,6-Diaminoheptanedioate <=> L-Lysine. meso-2,6-Diaminoheptanedioate <=> L-Lysine + CO2 (R00451, EC 4.1.1.20). Catalysed by diaminopimelate decarboxylase: lysA (EFK13_11855).
  4-Hydroxy-3-methoxy-benzaldehyde <=> Vanillate. 4-Hydroxy-3-methoxy-benzaldehyde + NAD+ + H2O <=> Vanillate + NADH + H+ (R05699, EC 1.2.1.67). Catalysed by vanillin dehydrogenase: yfmT (EFK13_04230).
  D-Fructose <=> D-Fructose 1-phosphate. Protein N(pi)-phospho-L-histidine + D-Fructose <=> Protein histidine + D-Fructose 1-phosphate (R03232, EC 2.7.1.202). Catalysed by fructose PTS system EIIBC or EIIC component: EFK13_07995.
  D-Allose 6-phosphate <=> D-Allulose 6-phosphate (R09030, EC 5.3.1.6). Catalysed by ribose 5-phosphate isomerase B: rpiB.
  3-Hydroxy-3-(4-methylpent-3-en-1-yl)glutaryl-CoA <=> 7-Methyl-3-oxo-6-octenoyl-CoA. 3-Hydroxy-3-(4-methylpent-3-en-1-yl)glutaryl-CoA <=> 7-Methyl-3-oxo-6-octenoyl-CoA + Acetate (R08090, EC 4.1.3.4). Catalysed by hydroxymethylglutaryl-CoA lyase: ldeG (EFK13_10065).
  7-Methyl-3-oxo-6-octenoyl-CoA <=> 5-Methylhex-4-enoyl-CoA + Acetyl-CoA. 7-Methyl-3-oxo-6-octenoyl-CoA + CoA <=> 5-Methylhex-4-enoyl-CoA + Acetyl-CoA (R08091, EC 2.3.1.16). Catalysed by acetyl-CoA acyltransferase: EFK13_16835.
  5-Methyl-3-oxo-4-hexenoyl-CoA <=> 3-Methylcrotonyl-CoA. 5-Methyl-3-oxo-4-hexenoyl-CoA + CoA <=> 3-Methylcrotonyl-CoA + Acetyl-CoA (R08095, EC 2.3.1.16). Catalysed by acetyl-CoA acyltransferase: EFK13_16835.
  O-Phospho-L-serine <=> 3-Phosphonooxypyruvate. O-Phospho-L-serine + 2-Oxoglutarate <=> 3-Phosphonooxypyruvate + L-Glutamate (R04173, EC 2.6.1.52). Catalysed by phosphoserine aminotransferase: serC (EFK13_05680).
  2,3,4,5-Tetrahydrodipicolinate <=> (2S,4S)-4-Hydroxy-2,3,4,5-tetrahydrodipicolinate. 2,3,4,5-Tetrahydrodipicolinate + NAD+ + H2O <=> (2S,4S)-4-Hydroxy-2,3,4,5-tetrahydrodipicolinate + NADH + H+ (R04198, EC 1.17.1.8). Catalysed by 4-hydroxy-tetrahydrodipicolinate reductase: dapB (EFK13_11405).
  2,3,4,5-Tetrahydrodipicolinate <=> (2S,4S)-4-Hydroxy-2,3,4,5-tetrahydrodipicolinate. 2,3,4,5-Tetrahydrodipicolinate + NADP+ + H2O <=> (2S,4S)-4-Hydroxy-2,3,4,5-tetrahydrodipicolinate + NADPH + H+ (R04199, EC 1.17.1.8). Catalysed by 4-hydroxy-tetrahydrodipicolinate reductase: dapB.
  N-Succinyl-LL-2,6-diaminoheptanedioate <=> N-Succinyl-2-L-amino-6-oxoheptanedioate. N-Succinyl-LL-2,6-diaminoheptanedioate + 2-Oxoglutarate <=> N-Succinyl-2-L-amino-6-oxoheptanedioate + L-Glutamate (R04475, EC 2.6.1.17). Catalysed by acetylornithine/N-succinyldiaminopimelate aminotransferase: EFK13_06280.
  3-Sulfocatechol <=> 2-Hydroxymuconate. 3-Sulfocatechol + Oxygen + H2O <=> 2-Hydroxymuconate + Sulfite (R07795, EC 1.13.11.2). Catalysed by catechol 2,3-dioxygenase: catE.
  Parathion <=> Paraoxon. Parathion + [Reduced NADPH---hemoprotein reductase] + Oxygen <=> Paraoxon + [Oxidized NADPH---hemoprotein reductase] + Sulfur + H2O (R05259, EC 1.14.14.1). Catalysed by cytochrome P450 / NADPH-cytochrome P450 reductase: cypD (EFK13_04180), cypB (EFK13_13775).
  Chloroacetaldehyde <=> Chloroacetic acid. Chloroacetaldehyde + NAD+ + H2O <=> Chloroacetic acid + NADH + H+ (R05286, EC 1.2.1.3). Catalysed by aldehyde dehydrogenase (NAD+): dhaS, EFK13_19530, EFK13_19975, EFK13_20470.
  Chloroacetic acid <=> Glycolate. Chloroacetic acid + H2O <=> Glycolate + Hydrochloric acid (R05287, EC 3.8.1.2). Catalysed by 2-haloacid dehalogenase: EFK13_04220.
  trans-3-Chloro-2-propene-1-ol <=> trans-3-Chloroallyl aldehyde. trans-3-Chloro-2-propene-1-ol + NAD+ <=> trans-3-Chloroallyl aldehyde + NADH + H+ (R05233, EC 1.1.1.1). Catalysed by S-(hydroxymethyl)glutathione dehydrogenase / alcohol dehydrogenase: EFK13_02095, EFK13_13665; alcohol dehydrogenase, propanol-preferring: adhP.
  trans-3-Chloroallyl aldehyde <=> trans-3-Chloroacrylic acid. trans-3-Chloroallyl aldehyde + H2O <=> trans-3-Chloroacrylic acid + 2 H+ (R05237, EC 1.2.1.3). Catalysed by aldehyde dehydrogenase (NAD+): dhaS, EFK13_19530, EFK13_19975, EFK13_20470.
  cis-3-Chloro-2-propene-1-ol <=> cis-3-Chloroallyl aldehyde. cis-3-Chloro-2-propene-1-ol + NAD+ <=> cis-3-Chloroallyl aldehyde + NADH + H+ (R05234, EC 1.1.1.1). Catalysed by S-(hydroxymethyl)glutathione dehydrogenase / alcohol dehydrogenase: EFK13_02095, EFK13_13665; alcohol dehydrogenase, propanol-preferring: adhP.
  cis-3-Chloroallyl aldehyde <=> cis-3-Chloroacrylic acid. cis-3-Chloroallyl aldehyde + H2O <=> cis-3-Chloroacrylic acid + 2 H+ (R05238, EC 1.2.1.3). Catalysed by aldehyde dehydrogenase (NAD+): dhaS, EFK13_19530, EFK13_19975, EFK13_20470.
  3-Vinylcatechol <=> 2-Hydroxy-6-oxoocta-2,4,7-trienoate. 3-Vinylcatechol + Oxygen <=> 2-Hydroxy-6-oxoocta-2,4,7-trienoate (R05404, EC 1.13.11.2). Catalysed by catechol 2,3-dioxygenase: catE.
  Benzoylacetyl-CoA <=> Benzoyl-CoA. Benzoylacetyl-CoA + CoA <=> Benzoyl-CoA + Acetyl-CoA (R05506, EC 2.3.1.16). Catalysed by acetyl-CoA acyltransferase: EFK13_16835.
  4-Chlorocatechol <=> 5-Chloro-2-hydroxymuconic semialdehyde. 4-Chlorocatechol + Oxygen <=> 5-Chloro-2-hydroxymuconic semialdehyde (R05406, EC 1.13.11.2). Catalysed by catechol 2,3-dioxygenase: catE.
  D-Mannonate <=> 2-Dehydro-3-deoxy-D-gluconate. D-Mannonate <=> 2-Dehydro-3-deoxy-D-gluconate + H2O (R05606, EC 4.2.1.8). Catalysed by mannonate dehydratase: uxuA (EFK13_06900).
  1-Hydroxymethylnaphthalene <=> 1-Naphthaldehyde. 1-Hydroxymethylnaphthalene + NAD+ <=> 1-Naphthaldehyde + NADH + H+ (R06917, EC 1.1.1.1). Catalysed by S-(hydroxymethyl)glutathione dehydrogenase / alcohol dehydrogenase: EFK13_02095, EFK13_13665; alcohol dehydrogenase, propanol-preferring: adhP.
  (2-Naphthyl)methanol <=> 2-Naphthaldehyde. (2-Naphthyl)methanol + NAD+ <=> 2-Naphthaldehyde + NADH + H+ (R06927, EC 1.1.1.1). Catalysed by S-(hydroxymethyl)glutathione dehydrogenase / alcohol dehydrogenase: EFK13_02095, EFK13_13665; alcohol dehydrogenase, propanol-preferring: adhP.
  3-Hydroxy-5-oxohexanoate <=> 3-Hydroxy-5-oxohexanoyl-CoA. 3-Hydroxy-5-oxohexanoate + Acetyl-CoA <=> 3-Hydroxy-5-oxohexanoyl-CoA + Acetate (R07832, EC 2.8.3.8). Catalysed by acetate CoA/acetoacetate CoA-transferase alpha subunit: EFK13_10915; acetate CoA/acetoacetate CoA-transferase beta subunit: EFK13_10910.
  1D-chiro-Inositol <=> 1-Keto-D-chiro-inositol. 1D-chiro-Inositol + NAD+ <=> 1-Keto-D-chiro-inositol + NADH + H+ (R09951, EC 1.1.1.369). Catalysed by myo-inositol 2-dehydrogenase / D-chiro-inositol 1-dehydrogenase: EFK13_03295, iolG.
  1-Keto-D-chiro-inositol <=> 2,4,6/3,5-Pentahydroxycyclohexanone (R09952, EC 5.3.99.11). Catalysed by 2-keto-myo-inositol isomerase: iolI (EFK13_20370).
  scyllo-Inositol <=> 2,4,6/3,5-Pentahydroxycyclohexanone. scyllo-Inositol + NAD+ <=> 2,4,6/3,5-Pentahydroxycyclohexanone + NADH + H+ (R09953, EC 1.1.1.370). Catalysed by scyllo-inositol 2-dehydrogenase (NAD+): iolX (EFK13_06110).
  scyllo-Inositol <=> 2,4,6/3,5-Pentahydroxycyclohexanone. scyllo-Inositol + NADP+ <=> 2,4,6/3,5-Pentahydroxycyclohexanone + NADPH + H+ (R09954, EC 1.1.1.371, 1.1.1.-). Catalysed by scyllo-inositol 2-dehydrogenase (NADP+): EFK13_17210; scyllo-inositol 2-dehydrogenase (NADP+): iolU (EFK13_15965).
  Methanesulfonic acid <=> Sulfite. Methanesulfonic acid + Reduced FMN + Oxygen <=> FMN + Sulfite + H2O + Formaldehyde (R10206, EC 1.14.14.34, 1.14.14.5). Catalysed by alkanesulfonate monooxygenase: ssuD (EFK13_05050).
  2,6-Dihydroxybenzoate <=> Resorcinol. 2,6-Dihydroxybenzoate <=> Resorcinol + CO2 (R11353, EC 4.1.1.103). Catalysed by gamma-resorcylate decarboxylase: EFK13_03990.
  3,24-Dioxocholest-4-en-26-oyl-CoA <=> 3-Oxochol-4-en-24-oyl-CoA. 3,24-Dioxocholest-4-en-26-oyl-CoA + CoA <=> 3-Oxochol-4-en-24-oyl-CoA + Propanoyl-CoA (R13467, EC 2.3.1.16). Catalysed by acetyl-CoA acyltransferase: EFK13_16835.
  3,22-Dioxochol-4-en-24-oyl-CoA <=> 3-Oxopregnene-20-carboxyl-CoA. 3,22-Dioxochol-4-en-24-oyl-CoA + CoA <=> 3-Oxopregnene-20-carboxyl-CoA + Acetyl-CoA (R13471, EC 2.3.1.16). Catalysed by acetyl-CoA acyltransferase: EFK13_16835.
  3-[(3aS,4S,5R,7aS)-5-Hydroxy-7a-methyl-1-oxooctahydro-1H-inden-4-yl]-3-oxopropanoyl-CoA <=> (3aS,4S,5R,7aS)-5-Hydroxy-7a-methyl-1-oxooctahydro-1H-indene-4-carboxyl-CoA + Acetyl-CoA. 3-[(3aS,4S,5R,7aS)-5-Hydroxy-7a-methyl-1-oxooctahydro-1H-inden-4-yl]-3-oxopropanoyl-CoA + CoA <=> (3aS,4S,5R,7aS)-5-Hydroxy-7a-methyl-1-oxooctahydro-1H-indene-4-carboxyl-CoA + Acetyl-CoA (R13479, EC 2.3.1.16). Catalysed by acetyl-CoA acyltransferase: EFK13_16835.
  9-Carboxy-6-methyl-3,7-dioxononanoyl-CoA <=> 7-Carboxy-4-methyl-5-oxoheptanoyl-CoA. 9-Carboxy-6-methyl-3,7-dioxononanoyl-CoA + CoA <=> 7-Carboxy-4-methyl-5-oxoheptanoyl-CoA + Acetyl-CoA (R13483, EC 2.3.1.16). Catalysed by acetyl-CoA acyltransferase: EFK13_16835.

Other genes on the map
  kduI (EFK13_11210): 5-dehydro-4-deoxy-D-glucuronate isomerase [K01815; EC 5.3.1.17]

Modules complete in this genome
  Formaldehyde assimilation, ribulose monophosphate pathway (M00345)
  Pentose phosphate pathway (Pentose phosphate cycle) (M00004)
  Pentose phosphate pathway, oxidative phase, glucose-6P => ribulose-5P (M00006)
  Pentose phosphate pathway, non-oxidative phase, fructose-6P => ribose-5P (M00007)
  Assimilatory sulfate reduction, sulfate => H2S (M00176)
  Assimilatory nitrate reduction, nitrate => ammonia (M00531)
  Galacturonate degradation, bacteria, galacturonate => pyruvate + glyceraldehyde-3P (M00631)
  Phosphate acetyltransferase-acetate kinase pathway, acetyl-CoA => acetate (M00579)
  Methylcitrate cycle (M00982)

Related pathways
  Glycolysis / Gluconeogenesis; Citrate cycle (TCA cycle); Pentose phosphate pathway; Fructose and mannose metabolism; Ascorbate and aldarate metabolism; Purine metabolism; Glycine, serine and threonine metabolism; Lysine biosynthesis; Lysine degradation; Tyrosine metabolism; Phenylalanine metabolism; Chlorocyclohexane and chlorobenzene degradation; Benzoate degradation; Inositol phosphate metabolism; Pyruvate metabolism; Dioxin degradation; Xylene degradation; Chloroalkane and chloroalkene degradation; Naphthalene degradation; Aminobenzoate degradation; Glyoxylate and dicarboxylate metabolism; Methane metabolism; Carbon fixation by Calvin cycle; Other carbon fixation pathways; Vitamin B6 metabolism; Nicotinate and nicotinamide metabolism; Pinene, camphor and geraniol degradation; Nitrogen metabolism; Sulfur metabolism
